Clostridium hathewayi DSM 13479 (cgj-tang/MAMBO_MCMC_run), a genome-scale metabolic model of Hungatella hathewayi DSM 13479: subsystems with one or two reactions
The model file names no subsystems; reactions are grouped by the subsystem or pathway that their identifiers have in BiGG, VMH, KEGG or MetaCyc, so a group may be only a fragment of its pathway.

Ascorbate and aldarate metabolism
- 2-Dehydro-3-deoxy-L-pentonate -> 2,5-Dioxopentanoate + H2O in the cytosol. 2-Dehydro-3-deoxy-L-arabinonate hydro-lyase (EC 4.2.1.43), encoded by g.26553.CDS.167 [g3] or g.26553.CDS.35 [g4].

Tyrosine metabolism
- 3,4-Dihydroxymandelaldehyde + H+ + NADH <-> 3,4-Dihydroxyphenylethyleneglycol + NAD+ in the cytosol. 3,4-Dihydroxyphenylethyleneglycol:NAD+ oxidoreductase (EC 1.1.1.1), encoded by g.26553.CDS.1792 [g10] or g.26553.CDS.3783 [g11] or g.26553.CDS.3423 [g12] or g.26553.CDS.2998 [g13] or g.26553.CDS.4394 [g14] or g.26553.CDS.4616 [g15] or g.26553.CDS.1907 [g16] or g.26553.CDS.4806 [g17].

Aminobenzoate degradation
- 4-nitrophenyl phosphate(2-) + H2O -> H+ + phosphate + 4-Hydroxynitrobenzene, p-Nitrophenol in the cytosol. 4-Nitrophenyl phosphate phosphohydrolase (EC 3.1.3.1, 3.1.3.2, 3.1.3.41), encoded by g.26553.CDS.3679 [g29].

Purine catabolism
- 5-amino-1-(5-phospho-D-ribosyl)imidazole-4-carboxylate + H+ -> 5-amino-1-(5-phospho-D-ribosyl)imidazole + CO2 in the cytosol. 5aizc decarboxylase (EC 4.1.1.21), encoded by (g.26553.CDS.6154 [g30] and Unknown [g18]) or g.26553.CDS.6154 [g30].
- H2O + NAD+ + Xanthine -> H+ + NADH + Urate in the cytosol. xanthine:NAD+ oxidoreductase Purine metabolism EC:1.17.1.4, encoded by g.26553.CDS.8 [g567] or ((g.26553.CDS.569 [g570] or g.26553.CDS.1539 [g569] or g.26553.CDS.2778 [g568]) and (g.26553.CDS.1904 [g573] or g.26553.CDS.724 [g572]) and g.26553.CDS.1055 [g571]).

Energy Production and Conversion
- H2O + Salicin 6-phosphate -> 2-(Hydroxymethyl)phenol + beta-D-glucose 6-phosphate in the cytosol. Salicin 6 phosphate glucohydrolase (EC 3.2.1.86), encoded by g.26553.CDS.484 [g33] or g.26553.CDS.306 [g32] or g.26553.CDS.3136 [g34] or g.26553.CDS.3136 [g34] or g.26553.CDS.306 [g32] or g.26553.CDS.484 [g33].
- H+ + pyruvate + Thiamine diphosphate -> CO2 + Hydroxy ethyl Thiamin diphosphate in the cytosol. pyruvatethiamin diphosphate acetaldehydetransferase (EC 2.2.1.6), encoded by (g.26553.CDS.5286 [g51] or g.26553.CDS.234 [g52]) and (g.26553.CDS.5788 [g53] or g.26553.CDS.5407 [g54]).

Amino Acid Metabolism
- (S)-2-Acetolactate + Thiamine diphosphate <-> Hydroxy ethyl Thiamin diphosphate + pyruvate in the cytosol. 2-Acetolactate pyruvate-lyase (carboxylating) (EC 2.2.1.6), encoded by (g.26553.CDS.5407 [g54] or g.26553.CDS.5788 [g53]) and (g.26553.CDS.234 [g52] or g.26553.CDS.5286 [g51]).
- N(2)-acetyl-L-ornithine + L-glutamate(1-) <-> N-acetyl-L-glutamate(2-) + Ornithine in the cytosol. ornithine transacetylase (EC 2.3.1.35), encoded by g.26553.CDS.5060 [g50].

Pyruvate Met
- Acetyl phosphate + H2O -> acetate + H+ + phosphate in the cytosol. acylphosphatase (2) (EC 3.6.1.7), encoded by g.26553.CDS.4763 [g64].

Vitamin B6 metabolism
- NAD+ + O-Phospho-4-hydroxy-L-threonine <-> 2-Amino-3-oxo-4-phosphonooxybutyrate + H+ + NADH in the cytosol. NAD-dependent threonine 4-phosphate dehydrogenase (EC 1.1.1.262), encoded by g.26553.CDS.2520 [g152] or g.26553.CDS.2813 [g153] or g.26553.CDS.2520 [g152] or g.26553.CDS.2813 [g153].
- 2-Amino-3-oxo-4-phosphonooxybutyrate + H+ -> 3-Amino-2-oxopropyl phosphate + CO2 in the cytosol. 4-hydroxythreonine-4-phosphate dehydrogenase (EC 1.1.1.262), encoded by g.26553.CDS.2520 [g152] or g.26553.CDS.2813 [g153].

Phenylalanine, tyrosine and tryptophan biosynthesis
- chorismate + Ammonium -> anthranilate + H2O + H+ + pyruvate in the cytosol. anthranilate synthase 2 (EC 4.1.3.27), encoded by g.26553.CDS.5153 [g68] and g.26553.CDS.5558 [g156].
- N-(5-Phospho-D-ribosyl)anthranilate <-> 1-(2-Carboxyphenylamino)-1-deoxy-D-ribulose 5-phosphate in the cytosol. phosphoribosylanthranilate isomerase (EC 5.3.1.24), encoded by g.26553.CDS.5664 [g354].

Plant polysaccharide degradation
- Arabinotriose + 2 H2O -> 3 L-arabinose in the extracellular. arabinotriose arabinosidase (EC 3.2.1.55), encoded by g.26553.CDS.3945 [g157] or g.26553.CDS.2711 [g158] or g.26553.CDS.4068 [g159] or g.26553.CDS.4485 [g160].
- H2O + Stachyose <-> D-Galactose + Raffinose in the cytosol. a-galactosidase (stachyose) (EC 3.2.1.22), encoded by g.26553.CDS.352 [g456] or g.26553.CDS.3094 [g455] or g.26553.CDS.1344 [g458] or g.26553.CDS.3034 [g457] or g.26553.CDS.993 [g459] or g.26553.CDS.2067 [g460] or g.26553.CDS.31 [g461].

Respiration
- ADP [cytosol] + 4 H+ [extracellular] + phosphate [cytosol] -> ATP [cytosol] + H2O [cytosol] + 3 H+ [cytosol]. ATP synthase (four protons for one ATP) (EC 3.6.3.14), encoded by Unknown [g18] and Unknown [g18] and (g.26553.CDS.1566 [g204] or g.26553.CDS.5473 [g205]) and (g.26553.CDS.1468 [g206] or g.26553.CDS.5622 [g207]) and g.26553.CDS.5228 [g208] and Unknown [g18] and Unknown [g18] and (g.26553.CDS.5761 [g209] or g.26553.CDS.6022 [g210] or g.26553.CDS.1959 [g211]) and (g.26553.CDS.1588 [g212] or g.26553.CDS.5885 [g213]).
- Reduced ferredoxin -> Oxidized ferredoxin + Hydrogen in the cytosol. hydrogen:ferredoxin oxidoreductase (EC 1.12.7.2), no gene assigned.

Butanoate metabolism
- ATP + butyrate <-> ADP + Butanoyl phosphate in the cytosol. Butyrate kinase, reversible (EC 2.7.2.7), encoded by g.26553.CDS.3705 [g232].
- Butanoyl-CoA + phosphate <-> Butanoyl phosphate + CoA in the cytosol. Phosphate butyryltransferase (EC 2.3.1.19), encoded by g.26553.CDS.3525 [g763].

Transport, Inner Membrane
- cellobiose [extracellular] + Phosphoenolpyruvate [cytosol] -> 6-Phospho-beta-D-glucosyl-(1,4)-D-glucose [cytosol] + pyruvate [cytosol]. cellobiose transport via PEPPyr PTS, encoded by (Unknown [g18] and (g.26553.CDS.4833 [g248] or g.26553.CDS.4168 [g249])) or g.26553.CDS.4891 [g250].

Other Amino Acid Metabolism
- Choline + NAD+ -> betaine aldehyde + H+ + NADH in the cytosol. choline dehydrogenase (EC 1.1.99.1), encoded by g.26553.CDS.1907 [g16] or g.26553.CDS.4806 [g17] or g.26553.CDS.4394 [g14] or g.26553.CDS.4616 [g15] or g.26553.CDS.3783 [g11] or g.26553.CDS.3423 [g12] or g.26553.CDS.2998 [g13] or g.26553.CDS.1792 [g10].

Alternate Carbon and Nitrogen source, Amines and Polyamines Metabolism
- Choline sulfate + H2O -> Choline + H+ + sulfate in the cytosol. Choline sulfate sulfohydrolase (EC 3.1.6.6), encoded by g.26553.CDS.4505 [g251] or g.26553.CDS.132 [g252] or g.26553.CDS.4082 [g253] or g.26553.CDS.1970 [g254] or g.26553.CDS.4055 [g255] or g.26553.CDS.2599 [g256] or g.26553.CDS.6048 [g257] or g.26553.CDS.5238 [g258] or g.26553.CDS.253 [g259] or g.26553.CDS.435 [g260] or g.26553.CDS.4172 [g261] or g.26553.CDS.3789 [g262] or g.26553.CDS.4211 [g263].

Lysine biosynthesis
- H2O + N6-Acetyl-LL-2,6-diaminoheptanedioate <-> LL-2,6-Diaminoheptanedioate + acetate in the cytosol. N-acetyl-L,L-diaminopimelate deacetylase (EC 3.5.1.47), encoded by g.26553.CDS.3579 [g300].

Glycerolipid metabolism
- ATP + glycerone -> ADP + Dihydroxyacetone phosphate + H+ in the cytosol. dihydroxyacetone kinase (EC 2.7.1.29), encoded by g.26553.CDS.365 [g321].

Coenzymes and prosthetic groups
- 2-Demethylmenaquinone 7 + CO2 + NADH + Diphosphate -> 1,4-Dihydroxy-2-naphthoate + all-trans-Heptaprenyl diphosphate + NAD+ in the cytosol. 1,4-dihydroxy-2-naphthoate polyprenyltransferase (EC 2.5.1.74), encoded by Unknown [g18].

Riboflavin metabolism
- 2,5-Diamino-6-hydroxy-4-(5-phosphoribosylamino)-pyrimidine + H2O + H+ -> 5-Amino-6-(5-phosphoribosylamino)uracil + Ammonium in the cytosol. diaminohydroxyphosphoribosylaminopyrimidine deaminase (EC 3.5.4.26), encoded by g.26553.CDS.1437 [g332] or g.26553.CDS.1785 [g333].

Fatty Acid Degradation
- ATP + CoA + tetradecanoate (n-C14:0) <-> AMP + Diphosphate + Tetradecanoyl-CoA (n-C14:0CoA) in the cytosol. fatty-acid--CoA ligase (tetradecanoate) (EC 6.2.1.3), encoded by g.26553.CDS.324 [g36].

Methane metabolism
- Formate + NAD+ -> CO2 + NADH in the cytosol. formate dehydrogenase (EC 1.2.1.2), encoded by g.26553.CDS.5206 [g397].

N-Glycan biosynthesis
- Farnesyl diphosphate + Isopentenyl diphosphate -> Diphosphate + trans,trans,cis-Geranylgeranyl diphosphate in the cytosol. farnesyltranstransferase (trans,trans,cis-geranylgeranyl diphosphate-generating) (EC 6.3.2.17), encoded by g.26553.CDS.3165 [g419].

Teichoic acid biosynthesis
- CTP + Glycerol 3-phosphate + H+ -> CDPglycerol + Diphosphate in the cytosol. glycerol-3-phosphate cytidylyltransferase (EC 2.7.7.39), encoded by Unknown [g18].

Purine synthesis
- ATP + Glycine + 5-Phospho-beta-D-ribosylamine -> ADP + N1-(5-Phospho-D-ribosyl)glycinamide + H+ + phosphate in the cytosol. phosphoribosylglycinamide synthetase (EC 6.3.4.13), encoded by g.26553.CDS.2112 [g809].
- 10-Formyltetrahydrofolate + N1-(5-Phospho-D-ribosyl)glycinamide -> N2-Formyl-N1-(5-phospho-D-ribosyl)glycinamide + H+ + 5,6,7,8-Tetrahydrofolate in the cytosol. phosphoribosylglycinamide formyltransferase, irreversible (EC 2.1.2.2), encoded by g.26553.CDS.6001 [g409] or g.26553.CDS.6001 [g409].

Glycine, serine and threonine metabolism
- Glycine + H+ + Lipoylprotein -> S-Aminomethyldihydrolipoylprotein + CO2 in the cytosol. glycine-cleavage complex (EC 1.4.4.2), encoded by g.26553.CDS.4169 [g470] or g.26553.CDS.4720 [g471].

One carbon pool by folate
- S-Aminomethyldihydrolipoylprotein + 5,6,7,8-Tetrahydrofolate -> Dihydrolipolprotein + 5,10-Methylenetetrahydrofolate + Ammonium in the cytosol. glycine cleavage complex (EC 2.1.2.10), encoded by (g.26553.CDS.4504 [g472] and g.26553.CDS.4612 [g473]) or g.26553.CDS.6001 [g409].

Glutathione metabolism
- L-cysteinylglycine + L-glutamate(1-) -> Reduced glutathione + H2O in the cytosol. Gamma-glutamyltransferase (EC 2.3.2.2), encoded by Unknown [g18].

Lipopolysaccharide biosynthesis
- phosphate + Sucrose <-> D-Fructose + D-Glucose 1-phosphate in the cytosol. Glucosyltransferase IV, reversible (EC 2.4.1.-), encoded by g.26553.CDS.1880 [g483] or g.26553.CDS.209 [g484].
- dTDP-4-dehydro-6-deoxy-L-mannose(2-) + H+ + NADPH <-> dTDP-L-rhamnose + NADP+ in the cytosol. dTDP-4-dehydrorhamnose reductase, reversible (EC 1.1.1.133), encoded by g.26553.CDS.712 [g865] or g.26553.CDS.527 [g866] or g.26553.CDS.1222 [g867] or g.26553.CDS.1734 [g868] or g.26553.CDS.712 [g865] or g.26553.CDS.527 [g866] or g.26553.CDS.1222 [g867] or g.26553.CDS.1734 [g868].

Peptidoglycan biosynthesis
- ATP + Ammonium + Undecaprenyl-diphospho-N-acetylmuramoyl-(N-acetylglucosamine)-L-ala-D-glu-meso-2,6-diaminopimeloyl-D-ala-D-ala -> ADP + H+ + phosphate + Undecaprenyl-diphospho-N-acetylmuramoyl-(N-acetylglucosamine)-L-alanyl-D-glutaminyl-meso-2,6-diaminopimeloyl-D-alanyl-D-alanine in the cytosol. glutamine synthetase (uaagmda) (EC 6.3.1.2), encoded by g.26553.CDS.2542 [g488].

Glyoxylate Metabolism
- glyoxylate + H+ + NADH -> glycolate + NAD+ in the cytosol. Glycolate dehydrogenase (NAD) (EC 1.1.1.26), encoded by (g.26553.CDS.1212 [g526] and g.26553.CDS.1212 [g526]) or g.26553.CDS.1212 [g526].
- glyoxylate + H+ + NADPH -> glycolate + NADP+ in the cytosol. Glycolate dehydrogenase (NADP) (EC 1.1.1.79), encoded by g.26553.CDS.1212 [g526] and g.26553.CDS.1212 [g526].

Alternate Carbon and Nitrogen source, Dipeptide Metabolism
- Glycylphenylalanine + H2O <-> Glycine + L-phenylalanine in the cytosol. hydrolysis of glycylphenylalanine (EC 3.4.11.2, 3.4.13), encoded by g.26553.CDS.2747 [g104] or g.26553.CDS.1449 [g103] or g.26553.CDS.1397 [g106] or g.26553.CDS.1890 [g105].

Lipopolysaccharide Biosynthesis / Recycling
- D-Glycero-D-manno-heptose 1,7-bisphosphate + H2O -> D-Glycero-D-manno-heptose 1-phosphate + phosphate in the cytosol. D-glycero-D-manno-heptose 1,7-bisphosphate phosphatase (EC 3.1.3.82, 3.1.3.83), encoded by g.26553.CDS.1497 [g530].
- CTP + 3-Deoxy-D-manno-2-octulosonate -> CMP-3-deoxy-D-manno-octulosonate + Diphosphate in the cytosol. 3-deoxy-manno-octulosonate cytidylyltransferase (EC 2.7.7.38), encoded by g.26553.CDS.3943 [g305].

Purine metabolism
- Guanosine + H2O -> Guanine + D-ribose in the cytosol. Guanosine ribohydrolase (EC 3.2.2.1), encoded by g.26553.CDS.3580 [g73] or g.26553.CDS.3078 [g74] or g.26553.CDS.1432 [g75] or g.26553.CDS.1190 [g76] or g.26553.CDS.3654 [g77].
- ATP + IDP(3-) <-> ADP + ITP(3-) in the cytosol. nucleoside-diphosphate kinase (ATP:IDP) (EC 2.7.4.6), no gene assigned.

Nitrogen metabolism
- CO2 + H2O <-> H+ + Bicarbonate in the cytosol. carboxylic acid dissociation (EC 4.2.1.1), encoded by g.26553.CDS.5741 [g551].

Amino acids and related molecules
- 2-Oxoglutarate + L-Histidinol phosphate <-> L-glutamate(1-) + 3-(Imidazol-4-yl)-2-oxopropyl phosphate in the cytosol. Histidinol-phosphate aminotransferase (EC 2.6.1.9), encoded by (g.26553.CDS.2260 [g565] or g.26553.CDS.5619 [g566]) and Unknown [g18].

Central Metabolism
- myo-inositol + NAD+ -> 2-Inosose + H+ + NADH in the cytosol. inositol 2 dehydrogenase (EC 1.1.1.18), encoded by g.26553.CDS.3958 [g591] or g.26553.CDS.3774 [g592].
- ATP + phosphate + pyruvate -> AMP + H+ + Phosphoenolpyruvate + Diphosphate in the cytosol. Pyruvate,phosphate dikinase. (EC 2.7.9.1), encoded by g.26553.CDS.3671 [g63].

Taurine and hypotaurine metabolism
- L-cysteate(1-) + H+ -> CO2 + Taurine in the cytosol. 3-Sulfoalanine carboxy-lyase (EC 4.1.1.15), encoded by g.26553.CDS.1384 [g188].

ATP-driven transport
- ATP [cytosol] + H2O [cytosol] + L-lysinium(1+) [extracellular] -> ADP [cytosol] + H+ [cytosol] + L-lysinium(1+) [cytosol] + phosphate [cytosol]. L-lysine transport via ABC system (EC 3.6.3.21), encoded by g.26553.CDS.5368 [g637].
- ATP [cytosol] + H2O [cytosol] + Raffinose [extracellular] -> ADP [cytosol] + H+ [cytosol] + phosphate [cytosol] + Raffinose [cytosol]. raffinose transport via ABC system (import), no gene assigned.

Squalene and cholesterol synthesis
- ATP + (R)-mevalonate -> (R)-5-phosphonatomevalonate(3-) + ADP + H+ in the cytosol. mevalonate kinase (atp) cytosol, encoded by g.26553.CDS.5205 [g554].

Inositol phosphate metabolism
- H2O + 1D-myo-inositol 3-phosphate(2-) -> myo-inositol + phosphate in the cytosol. myo-inositol 3-phosphatase (EC 3.1.3.25), encoded by g.26553.CDS.3757 [g709] or g.26553.CDS.3369 [g710].
- H2O + 1D-myo-inositol 4-phosphate(2-) -> myo-inositol + phosphate in the cytosol. myo-inositol 4-phosphatase (EC 3.1.3.25), encoded by g.26553.CDS.3757 [g709] or g.26553.CDS.3369 [g710].

Oxidoreduction of electron transfer metabolites
- 4.5 H+ [cytosol] + NADH [cytosol] + Ubiquinone-8 [cytosol] -> 3.5 H+ [extracellular] + NAD+ [cytosol] + Ubiquinol-8 [cytosol]. NADH dehydrogenase (ubiquinone-8 & 3.5 protons) (EC 1.6.5.3), encoded by Unknown [g18] and Unknown [g18] and Unknown [g18] and Unknown [g18] and Unknown [g18] and Unknown [g18] and Unknown [g18] and Unknown [g18] and Unknown [g18] and Unknown [g18] and Unknown [g18] and g.26553.CDS.5536 [g722] and Unknown [g18] and Unknown [g18].

Nucleotides and nucleic acids
- dTTP + NAD+ -> dTDP + H+ + NADP+ in the cytosol. NAD kinase (dTTP) (EC 2.7.1.23), encoded by g.26553.CDS.1045 [g723].

Nicotinate and nicotinamide metabolism
- H+ + Nicotinate + 5-Phospho-alpha-D-ribose 1-diphosphate -> Nicotinate D-ribonucleotide + Diphosphate in the cytosol. NAPRTase (EC 6.3.4.21), encoded by g.26553.CDS.2300 [g724].

Sphingolipid metabolism
- GT1b + H2O -> N-acetylneuraminate + GD1b in the cytosol. sialidase; cytosol (NEU2), encoded by g.26553.CDS.3720 [g224] or g.26553.CDS.2570 [g223] or g.26553.CDS.874 [g222] or g.26553.CDS.1596 [g221] or g.26553.CDS.394 [g220] or g.26553.CDS.1225 [g219] or g.26553.CDS.1971 [g218] or g.26553.CDS.761 [g217] or g.26553.CDS.2719 [g216] or g.26553.CDS.3784 [g215].

Naphthalene degradation
- 2-Methylnaphthalene + Fumarate -> Naphthyl-2-methyl-succinic acid in the cytosol. Spore photoproduct lyase (EC 4.1.99.-), encoded by g.26553.CDS.5864 [g731].

Vitamin B2 metabolism
- H2O + NMN -> phosphate + N-Ribosylnicotinamide in the cytosol. 5-nucleotidase (dTMP) (EC 3.1.3.35, 3.1.3.5, 3.1.3.89), encoded by g.26553.CDS.4608 [g732].

ORN transport
- ATP [cytosol] + H2O [cytosol] + Ornithine [extracellular] -> ADP [cytosol] + H+ [cytosol] + Ornithine [cytosol] + phosphate [cytosol]. ornithine transport via ABC system (EC 3.6.3.21), encoded by g.26553.CDS.5368 [g637].

Cofactor biosynthesis: Vitamin B12
- H+ + Precorrin 8 -> Hydrogenobyrinate in the cytosol. precorrin-8X methylmutase (EC 5.4.1.2), encoded by g.26553.CDS.5503 [g279] or g.26553.CDS.5858 [g280].

CoA Biosynthesis
- D-4'-Phosphopantothenate + ATP + L-cysteine -> N-((R)-4-Phosphopantothenoyl)-L-cysteine + AMP + H+ + Diphosphate in the cytosol. phosphopantothenate-cysteine ligase (EC 3.1.3.4), encoded by g.26553.CDS.5585 [g736].

Raffinose Metabolism
- H2O + Raffinose -> D-Fructose + Melibiose in the cytosol. raffinose hydrolyzing enzyme (EC 3.2.1.26), encoded by g.26553.CDS.5539 [g405] or g.26553.CDS.1478 [g406].

VITAMIN A METABOLISM
- NAD+ + All-trans-Retinol <-> H+ + NADH + All-trans-Retinal in the cytosol. retinol dehydrogenase (all-trans) (EC 1.1.1.105), encoded by g.26553.CDS.1792 [g10] or g.26553.CDS.2998 [g13] or g.26553.CDS.3423 [g12] or g.26553.CDS.3783 [g11] or g.26553.CDS.4394 [g14] or g.26553.CDS.4616 [g15] or g.26553.CDS.4806 [g17] or g.26553.CDS.1907 [g16].

LIPOATE METABOLISM
- ATP + Lipoate <-> lipoyl-AMP(1-) + Diphosphate in the cytosol. RE1944 (EC 2.3.1.65), encoded by g.26553.CDS.4784 [g834].

Carbon fixation in photosynthetic organisms
- H2O + Sedoheptulose 1,7-bisphosphate -> phosphate + Sedoheptulose 7-phosphate in the cytosol. Sedoheptulose 1,7-bisphosphate 1-phosphohydrolase, encoded by g.26553.CDS.3529 [g394] or g.26553.CDS.2979 [g392] or g.26553.CDS.5751 [g393].

Biosynthesis of siderophore group nonribosomal peptides
- Isochorismate -> pyruvate + Salicylic acid, o-Hydroxybenzoic acid in the cytosol. Isochorismate pyruvate-lyase (salicylate-forming) (EC 4.1.99.-), encoded by g.26553.CDS.5864 [g731].

PEP-dependent transporter
- Phosphoenolpyruvate [cytosol] + D-glucitol [extracellular] -> pyruvate [cytosol] + D-Sorbitol 6-phosphate [cytosol]. D sorbitol transport via PEPPyr PTS, encoded by g.26553.CDS.2593 [g48] and Unknown [g18] and Unknown [g18] and Unknown [g18] and Unknown [g18].

Selenoamino acid metabolism
- H2O + Se-Adenosylselenohomocysteine -> Adenosine + Selenohomocysteine in the cytosol. Se-Adenosylselenohomocysteine hydrolase (EC 3.3.1.1), encoded by g.26553.CDS.5808 [g93] or g.26553.CDS.2939 [g92].
- ATP + H2O + Selenide -> AMP + phosphate + Selenophosphate in the cytosol. Selenophosphate synthase (EC 2.7.9.3), encoded by g.26553.CDS.1271 [g855].

Steroid Metabolism
- 3beta-hydroxyandrost-5-en-17-one 3-sulfate(1-) + H2O -> 3beta-hydroxyandrost-5-en-17-one + H+ + sulfate in the cytosol. Steryl-sulfatase (EC 3.1.6.2), encoded by g.26553.CDS.3789 [g262] or g.26553.CDS.4211 [g263] or g.26553.CDS.435 [g260] or g.26553.CDS.4172 [g261] or g.26553.CDS.5238 [g258] or g.26553.CDS.253 [g259] or g.26553.CDS.2599 [g256] or g.26553.CDS.6048 [g257] or g.26553.CDS.4055 [g255] or g.26553.CDS.4082 [g253] or g.26553.CDS.1970 [g254] or g.26553.CDS.4505 [g251] or g.26553.CDS.132 [g252].

Cofactor and Prosthetic Group Metabolism
- Hydrogen peroxide + Reduced thioredoxin -> 2 H2O + Oxidized thioredoxin in the cytosol. hydrogen peroxide reductase (thioredoxin) (EC 1.11.1.7), encoded by g.26553.CDS.1748 [g873] or g.26553.CDS.3788 [g874] or g.26553.CDS.4165 [g875].

Thiamine metabolism
- H2O + Thiamin -> 4-Amino-5-hydroxymethyl-2-methylpyrimidine + 4-Methyl-5-(2-hydroxyethyl)-thiazole + H+ in the cytosol. thiaminase (EC 3.5.99.2), encoded by g.26553.CDS.3312 [g442] or g.26553.CDS.238 [g444] or g.26553.CDS.2899 [g443] or g.26553.CDS.4013 [g445].

Tryptophan metabolism
- C-(3-Indolyl)-glycerol 3-phosphate <-> Glyceraldehyde 3-phosphate + Indole in the cytosol. (1S,2R)-1-C-(indol-3-yl)glycerol 3-phosphate (EC 4.2.1.20), encoded by (g.26553.CDS.4361 [g913] or g.26553.CDS.5477 [g912]) and g.26553.CDS.6007 [g914].
- Indole + L-serine <-> H2O + L-tryptophan in the cytosol. Tryptophan synthase (indole), reversible (EC 4.2.1.20), encoded by (g.26553.CDS.5477 [g912] or g.26553.CDS.4361 [g913]) and g.26553.CDS.6007 [g914].

Bile acid synthesis
- NAD+ + 5beta-cholestane-3alpha,7alpha,26-triol <-> H+ + NADH + 3alpha,7alpha-dihydroxy-5beta-cholestan-26-al in the cytosol. alcohol dehydrogenase Bile acid biosynthesis EC:1.1.1.1, encoded by g.26553.CDS.4394 [g14] or g.26553.CDS.4616 [g15] or g.26553.CDS.4806 [g17] or g.26553.CDS.1907 [g16] or g.26553.CDS.1792 [g10] or g.26553.CDS.2998 [g13] or g.26553.CDS.3423 [g12] or g.26553.CDS.3783 [g11].